Model Exported from COBRA Toolbox (emilpaulitz/PCM): Pantothenate and CoA biosynthesis
Organism: an organism or community that the file does not name
12 reactions and 21 genes.

1. L-Valine:2-oxoglutarate aminotransferase (R01214), EC 2.6.1.42
   alpha-Ketoglutarate, 2-Oxoglutarate + L-Valine ⇌ Glutamate + 3-Methyl-2-oxobutanoate  (chloroplast)
   Genes: LOC110867982

2. (R)-2,3-Dihydroxy-3-methylbutanoate hydro-lyase (R04441), EC 4.2.1.9
   (R)-2,3-dihydroxy-3-methylbutanoate ⇌ H2O, water + 3-Methyl-2-oxobutanoate  (chloroplast)
   Genes: LOC110908540 or LOC110927370 or lcl_NC_035434.2_prot_XP_022026740.1_3469 or lcl_NC_035446.2_prot_XP_022009184.1_1209

3. 3-ureidopropanoate amidohydrolase (R00905), EC 3.5.1.6
   H2O, water + H+, proton + 3-Ureidopropionate → CO2, carbon dioxide + Ammonia + beta-Alanine  (chloroplast)
   Genes: unknown gene
   Note: Evidence and GPR from Uniprot or BRENDA

4. (R)-pantoate:beta-alanine ligase (AMP-forming) (R02473), EC 6.3.2.1
   Adenosine 5-triphosphate + beta-Alanine + (R)-Pantoate → Diphosphate, Pyrophosphate + Adenosine 5-monophosphate + H+, proton + Pantothenate  (chloroplast)
   Genes: Potri.002G240800
   Note: Evidence and GPR from Uniprot or BRENDA

5. pyruvate:pyruvate acetaldehydetransferase (decarboxylating); (R00226), EC 2.2.1.6
   2 Pyruvate + H+, proton → CO2, carbon dioxide + 2-Acetolactate  (chloroplast)
   Genes: LOC110879910 or LOC110879918 or LOC110911321 or lcl_NC_035438.2_prot_XP_021984147.1_3583

6. (R)-2,3-dihydroxy-3-methylbutanoate:NADP+ oxidoreductase (isomerizing) (R04439), EC 1.1.1.86
   NADP+ + (R)-2,3-dihydroxy-3-methylbutanoate ⇌ NADPH + H+, proton + 2-Acetolactate  (chloroplast)
   Genes: LOC110864886 or LOC110918538 or LOC110926456 or lcl_NC_035438.2_prot_XP_021969731.1_918 or lcl_NC_035448.2_prot_XP_022018535.1_4315 or lcl_NC_035449.2_prot_XP_035842659.1_1138

7. 5,6-Dihydrouracil:NADP+ oxidoreductase (R00978), EC 1.3.1.2
   NADP+ + 5,6-Dihydrouracil ⇌ NADPH + H+, proton + Uracil  (chloroplast)
   Genes: LOC110912634

8. (R)-pantoate:NADP+ 2-oxidoreductase (R02472), EC 1.1.1.169
   NADPH + H+, proton + 2-Dehydropantoate → NADP+ + (R)-Pantoate  (chloroplast)
   Genes: lcl_NC_035447.2_prot_XP_022013269.1_4669 or lcl_NC_035447.2_prot_XP_022013270.1_4670
   Note: Evidence and GPR from Uniprot or BRENDA

9. ATP:pantetheine-4'-phosphate adenylyltransferase (R03035), EC 2.7.7.3
   Adenosine 5-triphosphate + H+, proton + Pantetheine 4'-phosphate → Diphosphate, Pyrophosphate + Dephospho-CoA  (chloroplast)
   Note: Evidence and GPR from Uniprot or BRENDA

10. (S)-2-Acetolactate pyruvate-lyase (carboxylating) (R04672), EC 2.2.1.6
   ThPP, Thiamine pyrophosphate + 2-Acetolactate ⇌ Pyruvate + 2-(alpha-Hydroxyethyl)thiamine diphosphate  (chloroplast)
   Genes: LOC110879910 or LOC110879918 or LOC110911321 or lcl_NC_035438.2_prot_XP_021984147.1_3583

11. 5,6-dihydrouracil amidohydrolase (R02269), EC 3.5.2.2
   H2O, water + 5,6-Dihydrouracil ⇌ 3-Ureidopropionate  (chloroplast)
   Genes: unknown gene
   Note: Evidence and GPR from Uniprot or BRENDA

12. N-[(R)-4'-phosphopantothenoyl]-L-cysteine carboxy-lyase (R03269), EC 4.1.1.36
   (R)-4'-Phosphopantothenoyl-L-cysteine → CO2, carbon dioxide + Pantetheine 4'-phosphate  (chloroplast)
   Genes: Potri.015G089600 or Potri.015G089400
   Note: Evidence and GPR from Uniprot or BRENDA